AGORA2 Bacteroides ovatus SD CC 2a: Folate metabolism
Organism: Bacteroides ovatus SD CC 2a
31 reactions and 29 genes.

1. 4-amino-4-deoxychorismate synthase (ADCS), EC 2.6.1.85
   chorismate + L-glutamine → 4-amino-4-deoxychorismate + L-glutamate  (cytosol)
   Genes: 702444.3.4189_21.peg or 702444.3.4395_22.peg

2. 4-aminobenzoate synthase (ADCL), EC 4.1.3.38
   4-amino-4-deoxychorismate → 4-Aminobenzoate + proton + Pyruvate  (cytosol)
   Genes: 702444.3.4394.peg

3. dihydropteroate synthase (DHPS), EC 2.5.1.15
   2-Amino-4-hydroxy-6-hydroxymethyl-7,8-dihydropteridine + 4-Aminobenzoate → Dihydropteroate + Water  (cytosol)
   Genes: 702444.3.peg.2489

4. dihydrofolate synthase (DHFS), EC 6.3.2.12
   ATP + Dihydropteroate + L-glutamate → ADP + 7,8-Dihydrofolate + proton + hydrogenphosphate  (cytosol)
   Genes: 702444.3.2954_11_19.peg

5. dihydrofolate reductase (DHFOR2), EC 1.5.1.3
   7,8-Dihydrofolate + Nicotinamide adenine dinucleotide phosphate ⇌ Folate + Nicotinamide adenine dinucleotide phosphate - reduced  (cytosol)
   Genes: 702444.3.peg.1179 or (702444.3.peg.3392 and 702444.3.peg.752)

6. Dihydrofolate Reductase (DHFR), EC 1.5.1.3
   7,8-Dihydrofolate + proton + Nicotinamide adenine dinucleotide phosphate - reduced ⇌ Nicotinamide adenine dinucleotide phosphate + 5,6,7,8-Tetrahydrofolate  (cytosol)
   Genes: 702444.3.1179_12.peg or 702444.3.3392_12.peg or 702444.3.752_12.peg

7. Folylpolyglutamate Synthetase (FPGS), EC 6.3.2.17
   ATP + 4 L-glutamate + 5,6,7,8-Tetrahydrofolate → pentaglutamyl folate (THF) + ADP + 3 Water + proton + hydrogenphosphate  (cytosol)
   Genes: 702444.3.peg.2954

8. TetrahydrofolateL-glutamate gamma-ligase (ADP-forming) (FPGS_tm), EC 6.3.2.17
   ATP + L-glutamate + 5,6,7,8-Tetrahydrofolate → ADP + proton + hydrogenphosphate + Tetrahydrofolyl-[Glu](2)  (cytosol)
   Genes: 702444.3.2954_11_19.peg

9. Formate-Tetrahydrofolate Ligase (FTHFL), EC 6.3.2.17
   ATP + Formate + 5,6,7,8-Tetrahydrofolate → 10-Formyltetrahydrofolate + ADP + hydrogenphosphate  (cytosol)
   Genes: 702444.3.peg.2919

10. Folylpolyglutamate Synthetase (10Fthf) (FPGS7), EC 6.3.2.17
   10-Formyltetrahydrofolate + ATP + 4 L-glutamate → 10-formyltetrahydrofolate-[Glu](5) + ADP + 3 Water + proton + hydrogenphosphate  (cytosol)
   Genes: 702444.3.peg.2954

11. formyltetrahydrofolate deformylase (FTHFD), EC 3.5.1.10
   10-Formyltetrahydrofolate + Water → Formate + proton + 5,6,7,8-Tetrahydrofolate  (cytosol)
   Genes: 702444.3.peg.4966

12. Glutamate formiminotransferase (EC 2.1.2.5) @ Glutamate formyltransferase (GLUFORT)
   5-Formiminotetrahydrofolate + L-glutamate ⇌ N-Formimidoyl-L-glutamate + proton + 5,6,7,8-Tetrahydrofolate  (cytosol)
   Genes: 702444.3.peg.1007

13. Methenyltetrahydrofolate Cyclohydrolase (MTHFC), EC 3.5.4.9
   Water + 5,10-Methenyltetrahydrofolate ⇌ 10-Formyltetrahydrofolate + proton  (cytosol)
   Genes: 702444.3.peg.2919 or 702444.3.peg.408

14. dihydropteroate synthase (DHPS2), EC 2.5.1.15
   4-Aminobenzoate + 6-hydroxymethyl-dihydropterin pyrophosphate → Dihydropteroate + Diphosphate  (cytosol)
   Genes: 702444.3.peg.2489

15. dihydropteroate synthase (FOLD3), EC 2.5.1.15
   2-Amino-4-hydroxy-6-hydroxymethyl-7,8-dihydropteridine diphosphate + 4-Aminobenzoate → Dihydropteroate + Diphosphate  (cytosol)
   Genes: 702444.3.2489.peg

16. alkaline phosphatase (Dihydroneopterin) (AKP1), EC 3.1.3.1
   7,8-dihydroneopterin 3-triphosphate(4-) + 3 Water → Dihydroneopterin + 2 proton + 3 hydrogenphosphate  (cytosol)

17. dihydroneopterin aldolase (DHNPA), EC 4.1.2.25
   Dihydroneopterin → 2-Amino-4-hydroxy-6-hydroxymethyl-7,8-dihydropteridine + glycolaldehyde  (cytosol)
   Genes: 702444.3.38_7.peg or 702444.3.3830_8.peg

18. 2-amino-4-hydroxy-6-hydroxymethyldihydropteridine diphosphokinase (HPPK), EC 2.7.6.3
   2-Amino-4-hydroxy-6-hydroxymethyl-7,8-dihydropteridine + ATP → 2-Amino-4-hydroxy-6-hydroxymethyl-7,8-dihydropteridine diphosphate + AMP + proton  (cytosol)
   Genes: 702444.3.1289.peg or 702444.3.2540.peg

19. dihydroneopterin aldolase (DHNPA2), EC 4.1.2.25
   Dihydroneopterin → 6-hydroxymethyl dihydropterin + glycolaldehyde  (cytosol)
   Genes: 702444.3.peg.38

20. 6-hydroxymethyl-dihydropterin pyrophosphokinase (HPPK2), EC 2.7.6.3
   6-hydroxymethyl dihydropterin + ATP → 6-hydroxymethyl-dihydropterin pyrophosphate + AMP + proton  (cytosol)
   Genes: 702444.3.peg.1289 or 702444.3.peg.2540

21. Meso-diaminopimelate D-dehydrogenase (DAPMDH), EC 1.4.1.16
   meso-2,6-Diaminoheptanedioate + Water + Nicotinamide adenine dinucleotide phosphate ⇌ proton + L-2-Amino-6-oxopimelate + Nicotinamide adenine dinucleotide phosphate - reduced + Ammonium  (cytosol)
   Genes: 702444.3.1253.peg

22. Dihydroneopterin triphosphate pyrophosphatase (DNTPPA), EC 3.6.1.-
   7,8-dihydroneopterin 3-triphosphate(4-) + Water → Dihydroneopterin monophosphate + proton + Diphosphate  (cytosol)

23. Dihydroneopterin monophosphate dephosphorylase (DNMPPA), EC 3.6.1.-
   Dihydroneopterin monophosphate + Water → Dihydroneopterin + hydrogenphosphate  (cytosol)

24. Formiminotetrahydrofolate Cyclodeaminase (Ec 4.3.1.4) (FORTHFC), EC 3.2.1.18
   5-Formiminotetrahydrofolate + 2 proton ⇌ 5,10-Methenyltetrahydrofolate + Ammonium  (cytosol)
   Genes: 702444.3.peg.1009

25. Methylenetetrahydrofolate Dehydrogenase (NADP) (MTHFD), EC 1.5.1.5
   5,10-Methylenetetrahydrofolate + Nicotinamide adenine dinucleotide phosphate ⇌ 5,10-Methenyltetrahydrofolate + Nicotinamide adenine dinucleotide phosphate - reduced  (cytosol)
   Genes: 702444.3.peg.408

26. 5-Formethyltetrahydrofolate Cyclo-Ligase (FTHFCL), EC 6.3.3.2
   5-formyltetrahydrofolate(2-) + ATP → ADP + 5,10-Methenyltetrahydrofolate + hydrogenphosphate  (cytosol)
   Genes: 702444.3.peg.3816

27. methylenetetrahydrofolate reductase NADPH2 (METFR), EC 1.5.1.20
   5-Methyltetrahydrofolate + Nicotinamide adenine dinucleotide phosphate ⇌ 2 proton + 5,10-Methylenetetrahydrofolate + Nicotinamide adenine dinucleotide phosphate - reduced  (cytosol)
   Genes: 702444.3.peg.2019

28. GTP 7, 8-8, 9-Dihydrolase (r0120), EC 3.5.4.16
   GTP + Water → Formamidopyrimidine nucleoside triphosphate  (cytosol)
   Genes: 702444.3.peg.3111

29. Formamidopyrimidine Nucleoside Triphosphate 7, 8-8, 9-Dihydrolase (r0775), EC 3.5.4.16
   Formamidopyrimidine nucleoside triphosphate + Water → 2,5-Diaminopyrimidine nucleoside triphosphate + Formate + proton  (cytosol)
   Genes: 702444.3.peg.3111

30. GTP 7, 8-8, 9-Dihydrolase (r0777), EC 3.5.4.16
   2,5-Diaminopyrimidine nucleoside triphosphate → 2,5-Diamino-6-(5-triphosphoryl-3,4-trihydroxy-2-oxopentyl)- amino-4-oxopyrimidine  (cytosol)
   Genes: 702444.3.peg.3111

31. 2-Amino-4-Hydroxy-6- (Erythro-1, 2, 3-Trihydroxypropyl) Dihydropteridine Triphosphate 7, 8-8, 9-Dihydrolase (r0708), EC 3.5.4.16
   7,8-dihydroneopterin 3-triphosphate(4-) + Water → 2,5-Diamino-6-(5-triphosphoryl-3,4-trihydroxy-2-oxopentyl)- amino-4-oxopyrimidine  (cytosol)
   Genes: 702444.3.peg.3111